One subsystem of Generated from BioCyc Pathway/Genome Database (ErlonMendes/Engenharia-Quimica-MATLAB), a genome-scale metabolic model of Clostridium acetobutylicum ATCC 824: 3 reactions and 6 genes.

1. 3-CH3-2-OXOBUTANOATE-OH-CH3-XFER-RXN, EC 2.1.2.11
   5,10-methylenetetrahydrofolate + 3-methyl-2-oxobutanoate + H2O → 2-dehydropantoate + tetrahydrofolate  (CCO-CYTOSOL)
   Genes: CA_C2914

2. 2-DEHYDROPANTOATE-REDUCT-RXN, EC 1.1.1.169
   H+ + 2-dehydropantoate + NADPH → (R)-pantoate + NADP+  (CCO-CYTOSOL)
   Genes: (CA_C1471) or (CA_C1605) or (CA_C2937) or (CA_C3607)

3. (R)-Pantoate:beta-alanine ligase (AMP-forming), EC 6.3.2.1
   beta-alanine + (R)-pantoate + ATP → H+ + (R)-pantothenate + diphosphate + AMP  (CCO-CYTOSOL)
   Genes: CA_C2915

Genes: CA_C2914, CA_C2915, CA_C1471, CA_C1605, CA_C2937, CA_C3607

Subsystem: phosphopantothenate biosynthesis I